One subsystem of Path2Models BMID000000141646, a genome-scale metabolic model of Petrotoga mobilis (strain DSM 10674 / SJ95): 5 reactions and 8 genes.
The model assigns no subsystems; reactions are grouped by the KEGG pathway of their KEGG reaction, so a group may be only a fragment of its pathway. Arrows are two-way because the pipeline did not curate directions.

reaction | equation | compartment | EC | gene rule | PMID
R03898 | H2O + citraconate(2-) <=> D-erythro-3-methylmalate(2-) | intracellular | 4.2.1.35 | Pmob_1587 or Pmob_1588 | -
(2R,3S)-3-methylmalate:NAD+ oxidoreductase | NADH(2-) + CO(2) + 2-oxobutanoate <=> D-erythro-3-methylmalate(2-) + NAD(+) | intracellular | 1.1.1.85, 1.1.1.n5 | Pmob_1586 | -
(R)-2-Methylmalate hydro-lyase | H2O + citraconate(2-) <=> D-citramalate(2-) | intracellular | 4.2.1.35 | Pmob_1587 or Pmob_1588 | -
pyruvate:pyruvate acetaldehydetransferase (decarboxylating) | H(+) + 2 pyruvate <=> CO(2) + 2-acetyllactate | intracellular | 2.2.1.6, 4.1.3.18 | Pmob_1591 or Pmob_1592 or MetaCyc_GH51_1633_MONOMER or MetaCyc_GH51_1634_MONOMER | -
L-threo-3-Methylaspartate carboxy-aminomethylmutase | L-glutamate <=> threo-3-methyl-L-aspartate(1-) | intracellular | 5.4.99.1 | MetaCyc_GH51_1864_MONOMER | -

Genes: Pmob_1587, Pmob_1588, Pmob_1586, Pmob_1591, Pmob_1592, MetaCyc_GH51_1633_MONOMER, MetaCyc_GH51_1634_MONOMER, MetaCyc_GH51_1864_MONOMER

Subsystem: C5-Branched dibasic acid metabolism